Cardiolipin Biosynthesis CL(14:0/16:0/16:0/18:2(9Z,11Z)) (SMP0199681, PW201374)

Organism: Homo sapiens
Category: Metabolic

Description
Cardiolipin (CL) is an important component of the inner mitochondrial membrane where it constitutes about 20% of the total lipid composition. It is essential for the optimal function of numerous enzymes that are involved in mitochondrial energy metabolism (Wikipedia). Cardiolipin biosynthesis occurs mainly in the mitochondria, but there also exists an alternative synthesis route for CDP-diacylglycerol that takes place in the endoplasmic reticulum. This second route may supplement this pathway. All membrane-localized enzymes are coloured dark green in the image. First, dihydroxyacetone phosphate (or glycerone phosphate) from glycolysis is used by the cytosolic enzyme glycerol-3-phosphate dehydrogenase [NAD(+)] to synthesize sn-glycerol 3-phosphate. Second, the mitochondrial outer membrane enzyme glycerol-3-phosphate acyltransferase esterifies an acyl-group to the sn-1 position of sn-glycerol 3-phosphate to form 1-acyl-sn-glycerol 3-phosphate (lysophosphatidic acid or LPA). Third, the enzyme 1-acyl-sn-glycerol-3-phosphate acyltransferase converts LPA into phosphatidic acid (PA or 1,2-diacyl-sn-glycerol 3-phosphate) by esterifying an acyl-group to the sn-2 position of the glycerol backbone. PA is then transferred to the inner mitochondrial membrane to continue cardiolipin synthesis. Fourth, magnesium-dependent phosphatidate cytidylyltransferase catalyzes the conversion of PA into CDP-diacylglycerol. Fifth, CDP-diacylglycerol--glycerol-3-phosphate 3-phosphatidyltransferase synthesizes phosphatidylglycerophosphate (PGP). Sixth, phosphatidylglycerophosphatase and protein-tyrosine phosphatase dephosphorylates PGP to form phosphatidylglycerol (PG). Last, cardiolipin synthase catalyzes the synthesis of cardiolipin by transferring a phosphatidyl group from a second CDP-diacylglycerol to PG. It requires a divalent metal cation cofactor.

Reactions among these elements
1. Dihydroxyacetone phosphate + NADH => Glycerol 3-phosphate + NAD; catalysed by Glycerol-3-phosphate dehydrogenase [NAD(+)], cytoplasmic (GPD1)
2. CDP-DG(14:0/16:0) + Glycerol 3-phosphate => PGP(14:0/16:0) + Cytidine monophosphate; catalysed by CDP-diacylglycerol--glycerol-3-phosphate 3-phosphatidyltransferase, mitochondrial
3. Tetradecanoyl-CoA  + Glycerol 3-phosphate => Coenzyme A + LysoPA(14:0/0:0); catalysed by Glycerol-3-phosphate acyltransferase (GPAM), glycerol-3-phosphate acyltransferase

Proteins
Glycerol-3-phosphate dehydrogenase [NAD(+)], cytoplasmic (GPD1, P21695); 1-Acyl-sn-glycerol-3-phosphate acyltransferase epsilon (AGPAT5, Q9NUQ2); Phosphatidate cytidylyltransferase 2 (CDS2, O95674); CDP-diacylglycerol--glycerol-3-phosphate 3-phosphatidyltransferase, mitochondrial (PGS1, Q32NB8); Phosphatidylglycerophosphatase and protein-tyrosine phosphatase 1 (PTPMT1, Q8WUK0); Cardiolipin synthase (CRLS1, Q9UJA2); Glycerol-3-phosphate acyltransferase

Genes in the diagram
GPAM

Metabolites
CDP-DG(14:0/16:0); Coenzyme A; Cytidine monophosphate; Cytidine triphosphate; Dihydroxyacetone phosphate; Glycerol 3-phosphate; Hydrogen Ion; LysoPA(14:0/0:0); NAD; NADH; PA(14:0/16:0); PG(16:0/16:0); PGP(14:0/16:0); Phosphate; Pyrophosphate; Tetradecanoyl-CoA ; Water

References
PMID 16678169, PMID 21173190, PMID 22409430, PMID 18238778, PMID 24549054, PMID 7772607, PMID 14702039, PMID 17974005